AGORA2 Helicobacter pylori HP250AFiii: Lysine metabolism
Organism: Helicobacter pylori HP250AFiii
12 reactions and 16 genes.
Reactions are grouped by the subsystem they have in other AGORA2 strains.

reaction | equation | compartment | EC | gene rule | PMID
Lysine biosynthesis AAA pathway 2/AcetylCoA to Lysine | N2-Acetyl-L-aminoadipyl-delta-phosphate + Nicotinamide adenine dinucleotide phosphate - reduced -> N2-Acetyl-L-aminoadipate semialdehyde + Nicotinamide adenine dinucleotide phosphate + hydrogenphosphate | cytoplasm | - | WP_001949375.1 or HMPREF1439_RS08555 | -
N2-(D-1-carboxylethyl)-L-lysine:NADP+ oxidoreductase (L-lysine-forming) | Water + Lysopine + Nicotinamide adenine dinucleotide phosphate <-> proton + L-lysine + Nicotinamide adenine dinucleotide phosphate - reduced + Pyruvate | cytoplasm | - | HMPREF1439_RS07030 or WP_001949671.1 | -
lysine decarboxylase | proton + L-lysine -> 1,5-Diaminopentane + Carbon dioxide | cytoplasm | 4.1.1.18 | HMPREF1439_RS07960 or WP_001949206.1 | -
4-hydroxy-tetrahydrodipicolinate synthase | L-Aspartate 4-semialdehyde + Pyruvate <-> 4-hydroxy-tetrahydrodipicolinate + Water + proton | cytoplasm | - | 1159067.3.593.peg | -
4-hydroxy-tetrahydrodipicolinate reductase | 4-hydroxy-tetrahydrodipicolinate + proton + Nicotinamide adenine dinucleotide - reduced <-> Water + Nicotinamide adenine dinucleotide + 2,3,4,5-Tetrahydrodipicolinate | cytoplasm | - | 1159067.3.428.peg | -
tetrahydrodipicolinate succinylase | Water + Succinyl-CoA + 2,3,4,5-Tetrahydrodipicolinate -> Coenzyme A + N-Succinyl-2-L-amino-6-oxoheptanedioate | cytoplasm | 2.3.1.117 | 1159067.3.1261.peg | -
succinyldiaminopimelate transaminase | 2-Oxoglutarate + N-Succinyl-LL-2,6-diaminoheptanedioate <-> L-glutamate + N-Succinyl-2-L-amino-6-oxoheptanedioate | cytoplasm | 2.6.1.17 | 1159067.3.1259_9.peg | -
N6-(L-1,3-Dicarboxypropyl)-L-lysine:NAD+ oxidoreductase | Water + Nicotinamide adenine dinucleotide + L-saccharopinate(1-) <-> L-allysine + L-glutamate + proton + Nicotinamide adenine dinucleotide - reduced | cytoplasm | - | WP_000557659.1 | -
N-acetyl-L,L-diaminopimelate deacetylase | Water + N6-Acetyl-LL-2,6-diaminoheptanedioate <-> LL-2,6-Diaminoheptanedioate + Acetate | cytoplasm | 3.5.1.47 | 1159067.3.1198_17.peg | -
diaminopimelate epimerase | LL-2,6-Diaminoheptanedioate <-> meso-2,6-Diaminoheptanedioate | cytoplasm | 5.1.1.7 | WP_001949543.1 or HMPREF1439_RS04945 | -
diaminopimelate decarboxylase | meso-2,6-Diaminoheptanedioate + proton -> Carbon dioxide + L-lysine | cytoplasm | 4.1.1.20 | 1159067.3.597_21.peg | -
succinyl-diaminopimelate desuccinylase | Water + N-Succinyl-LL-2,6-diaminoheptanedioate -> LL-2,6-Diaminoheptanedioate + Succinate | cytoplasm | 3.5.1.18 | 1159067.3.1027.peg | -